Pentose phosphate pathway - Achromobacter xylosoxidans NBRC 15126 = ATCC 27061
KEGG pathway axn00030
Organism: Achromobacter xylosoxidans NBRC 15126 = ATCC 27061 (Prokaryotes > Bacteria > Betaproteobacteria > Achromobacter)
Derived from the reference map by orthology, which does not show that the pathway is active here.
Only part of this genome's gene assignments is listed here.
Class: Metabolism > Carbohydrate metabolism

The pentose phosphate pathway is a process of glucose turnover that produces NADPH as reducing equivalents and pentoses as essential parts of nucleotides. There are two different phases in the pathway. One is irreversible oxidative phase in which glucose-6P is converted to ribulose-5P by oxidative decarboxylation, and NADPH is generated. The other is reversible non-oxidative phase in which phosphorylated sugars are interconverted to generate xylulose-5P, ribulose-5P, and ribose-5P. Phosphoribosyl pyrophosphate (PRPP) formed from ribose-5P is an activated compound used in the biosynthesis of histidine and purine/pyrimidine nucleotides. This pathway map also shows the Entner-Doudoroff pathway where 6-P-gluconate is dehydrated and then cleaved into pyruvate and glyceraldehyde-3P.

Entner-Doudoroff pathway, glucose-6P => glyceraldehyde-3P + pyruvate (module M00008, partly present):
1. beta-D-Glucose 6-phosphate => D-Glucono-1,5-lactone 6-phosphate. Reaction R02736.
2. D-Glucono-1,5-lactone 6-phosphate => 6-Phospho-D-gluconate. D-Glucono-1,5-lactone 6-phosphate + H2O <=> 6-Phospho-D-gluconate (R02035, EC 3.1.1.31). Catalysed by 6-phosphogluconolactonase: AX27061_4645.
3. 6-Phospho-D-gluconate => 2-Dehydro-3-deoxy-6-phospho-D-gluconate. Reaction R02036.
4. 2-Dehydro-3-deoxy-6-phospho-D-gluconate <=> D-Glyceraldehyde 3-phosphate + Pyruvate (R05605, EC 4.1.2.14). Catalysed by 2-dehydro-3-deoxyphosphogluconate aldolase / (4S)-4-hydroxy-2-oxoglutarate aldolase: AX27061_0973.

Further reactions:
  D-Ribose 5-phosphate + D-Xylulose 5-phosphate <=> Sedoheptulose 7-phosphate + D-Glyceraldehyde 3-phosphate. Sedoheptulose 7-phosphate + D-Glyceraldehyde 3-phosphate <=> D-Ribose 5-phosphate + D-Xylulose 5-phosphate (R01641, EC 2.2.1.1). Catalysed by transketolase: AX27061_4264, AX27061_4924.
  D-Erythrose 4-phosphate + D-Xylulose 5-phosphate <=> D-Fructose 6-phosphate + D-Glyceraldehyde 3-phosphate. D-Fructose 6-phosphate + D-Glyceraldehyde 3-phosphate <=> D-Erythrose 4-phosphate + D-Xylulose 5-phosphate (R01067, EC 2.2.1.1). Catalysed by transketolase: AX27061_4264, AX27061_4924.
  D-Fructose 1,6-bisphosphate <=> D-Glyceraldehyde 3-phosphate. D-Fructose 1,6-bisphosphate <=> Glycerone phosphate + D-Glyceraldehyde 3-phosphate (R01068, EC 4.1.2.13). Catalysed by fructose-bisphosphate aldolase, class II: AX27061_4874.
  D-Fructose 1,6-bisphosphate => D-Fructose 6-phosphate. D-Fructose 1,6-bisphosphate + H2O <=> D-Fructose 6-phosphate + Orthophosphate (R00762, EC 3.1.3.11). Catalysed by fructose-1,6-bisphosphatase I: AX27061_1785.
  alpha-D-Ribose 1-phosphate <=> D-Ribose 5-phosphate (R01057, EC 5.4.2.2). Catalysed by phosphomannomutase / phosphoglucomutase: AX27061_4333, AX27061_5360.

Modules complete in this genome:
  Pentose phosphate pathway, non-oxidative phase, fructose-6P => ribose-5P (M00007)
